One subsystem of AGORA2 Escherichia coli DEC7D, a genome-scale metabolic model of Escherichia coli DEC7D, version 2.01: 20 reactions and 16 genes.

1. 1-deoxy-D-xylulose 5-phosphate synthase, EC 4.1.3.37
   Glyceraldehyde 3-phosphate + H+ + Pyruvate => CO2 + 1-deoxy-D-xylulose 5-phosphate  (cytosol)
   Genes: 868168.3.653.peg
   MetaNetX MNXR55306

2. 1-deoxy-D-xylulose reductoisomerase, reversible, EC 1.1.1.267
   1-deoxy-D-xylulose 5-phosphate + H+ + NADPH <=> 2-C-methyl-D-erythritol 4-phosphate + NADP+  (cytosol)
   Genes: BC04_RS22640 or WP_000811917.1
   MetaNetX MNXR1818

3. 2-C-methyl-D-erythritol 4-phosphate cytidylyltransferase, EC 2.7.7.60
   2-C-methyl-D-erythritol 4-phosphate + CTP + H+ => 4-(cytidine 5-diphospho)-2-C-methyl-D-erythritol + Diphosphate  (cytosol)
   Genes: BC04_RS09705 or WP_000246138.1
   MetaNetX MNXR69431

4. 4-(cytidine 5-diphospho)-2-C-methyl-D-erythritol kinase, EC 2.7.1.148
   4-(cytidine 5-diphospho)-2-C-methyl-D-erythritol + ATP => 2-phospho-4-(cytidine 5-diphospho)-2-C-methyl-D-erythritol + ADP + H+  (cytosol)
   Genes: BC04_RS17455
   MetaNetX MNXR1102

5. 2-C-methyl-D-erythritol 2,4-cyclodiphosphate synthase, EC 4.6.1.12
   2-phospho-4-(cytidine 5-diphospho)-2-C-methyl-D-erythritol => 2-C-methyl-D-erythritol 2,4-cyclodiphosphate + CMP  (cytosol)
   Genes: BC04_RS09710 or WP_001219242.1
   MetaNetX MNXR3474

6. 2C-methyl-D-erythritol 2,4 cyclodiphosphate dehydratase, EC 1.17.7.1
   2-C-methyl-D-erythritol 2,4-cyclodiphosphate + NADH => 1-hydroxy-2-methyl-2-(E)-butenyl 4-diphosphate + H2O + NAD+  (cytosol)
   Genes: BC04_RS10890
   MetaNetX MNXR55700

7. 1-hydroxy-2-methyl-2-(E)-butenyl 4-diphosphate reductase (dmpp), EC 1.17.1.2
   1-hydroxy-2-methyl-2-(E)-butenyl 4-diphosphate + H+ + NADH => Dimethylallyl diphosphate + H2O + NAD+  (cytosol)
   Genes: WP_001166404.1 or BC04_RS23330
   MetaNetX MNXR68731

8. Dimethylallyl-diphosphate:aspulvinone-E dimethylallyltransferase
   Aspulvinone E + 2 Dimethylallyl diphosphate <=> Aspulvinone H + 2 Diphosphate  (cytosol)
   Genes: BC04_RS02050

9. 4-hydroxy-3-methylbut-2-enyl diphosphate reductase (NADP), reversible, EC 1.17.1.2
   1-hydroxy-2-methyl-2-(E)-butenyl 4-diphosphate + H+ + NADPH <=> Dimethylallyl diphosphate + H2O + NADP+  (cytosol)
   Genes: BC04_RS23330 or WP_001166404.1
   MetaNetX MNXR71767

10. dimethylallyl-diphosphate:leachianone-G 2-dimethylallyltransferase
   Dimethylallyl diphosphate + Leachianone G <=> Diphosphate + Sophoraflavanone G  (cytosol)
   Genes: BC04_RS01395

11. dimethylallyl-diphosphate:naringenin 8-dimethylallyltransferase
   Dimethylallyl diphosphate + Naringenin <=> Flavaprenin + Diphosphate  (cytosol)
   Genes: BC04_RS02695

12. 1-hydroxy-2-methyl-2-(E)-butenyl 4-diphosphate reductase (ipdp), EC 1.17.1.2
   1-hydroxy-2-methyl-2-(E)-butenyl 4-diphosphate + H+ + NADH => H2O + Isopentenyl diphosphate + NAD+  (cytosol)
   Genes: WP_001166404.1 or BC04_RS23330
   MetaNetX MNXR55660

13. geranylgeranyltranstransferase, EC 2.5.1.81
   2-trans,6-trans,10-trans-geranylgeranyl diphosphate(3-) + Isopentenyl diphosphate => all-trans-Pentaprenyl diphosphate + Diphosphate  (cytosol)
   Genes: BC04_RS06700
   MetaNetX MNXR71442

14. trans-pentaprenyltranstransferase, EC 2.5.1.90
   Isopentenyl diphosphate + all-trans-Pentaprenyl diphosphate => all-trans-Hexaprenyl diphosphate + Diphosphate  (cytosol)
   Genes: BC04_RS06700
   MetaNetX MNXR74519

15. trans-hexaprenyltranstransferase, EC 2.5.1.30
   all-trans-Hexaprenyl diphosphate + Isopentenyl diphosphate => all-trans-Heptaprenyl diphosphate + Diphosphate  (cytosol)
   Genes: BC04_RS06700
   MetaNetX MNXR69238

16. all-trans-Heptaprenyltransferase, EC 2.5.1.90
   all-trans-Heptaprenyl diphosphate + Isopentenyl diphosphate => all-trans-Octaprenyl diphosphate + Diphosphate  (cytosol)
   Genes: BC04_RS06700
   MetaNetX MNXR74518

17. prenyl transferase, EC 2.5.1.30
   Farnesyl diphosphate + 4 Isopentenyl diphosphate => all-trans-Heptaprenyl diphosphate + 4 Diphosphate  (cytosol)

18. isopentenyl-diphosphateNAD(P)+ oxidoreductase, EC 1.17.1.2
   1-hydroxy-2-methyl-2-(E)-butenyl 4-diphosphate + H+ + NADPH => H2O + Isopentenyl diphosphate + NADP+  (cytosol)
   Genes: WP_001166404.1 or BC04_RS23330
   MetaNetX MNXR57060

19. S-prenyl-L-cysteine:oxygen oxidoreductase
   H2O + O2 + Prenyl-L-cysteine => L-cysteine + Hydrogen peroxide + Prenal  (cytosol)
   Genes: WP_001295196.1

20. solanesyl-diphosphate:4-hydroxybenzoate nonaprenyltransferase
   4-hydroxybenzoate + all-trans-Nonaprenyl diphosphate; solanesyl diphosphate <=> Nonaprenyl-4-hydroxybenzoate + Diphosphate  (cytosol)
   Genes: BC04_RS02050

Genes: BC04_RS17455, BC04_RS02050, WP_001166404.1, BC04_RS23330, BC04_RS22640, WP_000811917.1, 868168.3.653.peg, BC04_RS06700, BC04_RS01395, BC04_RS10890, BC04_RS09710, WP_001219242.1, BC04_RS09705, WP_000246138.1, BC04_RS02695, WP_001295196.1

Subsystem: Terpenoid backbone biosynthesis